. (ModelSEED/MicrobiomeNotebooks), a genome-scale metabolic model of Blautia sp. KLE 1732: subsystems with one or two reactions
The model file names no subsystems; reactions are grouped by the subsystem or pathway that their identifiers have in BiGG, VMH, KEGG or MetaCyc, so a group may be only a fragment of its pathway.

S-adenosyl-L-methionine cycle I
- S-Ribosylhomocysteine → Homocysteine + 4-5-dihydroxy-2-3-pentanedione in the cytosol. S-ribosylhomocysteine lyase (EC 4.4.1.21), encoded by BOCJFA_10305.

(aminomethyl)phosphonate degradation
- H2O + PPi → 2 Phosphate + H+ in the cytosol. diphosphate phosphohydrolase (EC 3.6.1.1), encoded by BOCJFA_00045 or BOCJFA_15000 or BOCJFA_15000.

D-arabinose degradation II
- D-Arabinose ⇌ D-Ribulose in the cytosol. D-arabinose aldose-ketose-isomerase (EC 5.3.1.3), encoded by BOCJFA_14400.

Phenylalanine metabolism
- NAD + CoA + Acetaldehyde ⇌ NADH + Acetyl-CoA + H+ in the cytosol. acetaldehyde:NAD+ oxidoreductase (CoA-acetylating) (EC 1.2.1.10), encoded by BOCJFA_16100 or BOCJFA_02765 or BOCJFA_04805 or BOCJFA_04920 or BOCJFA_11980 or BOCJFA_12370 or BOCJFA_14425 or BOCJFA_15140 or BOCJFA_15850 or BOCJFA_16100.
- 2-Oxoglutarate + L-Phenylalanine ⇌ L-Glutamate + Phenylpyruvate in the cytosol. L-Phenylalanine:2-oxoglutarate aminotransferase (EC 2.6.1.1, 2.6.1.5, 2.6.1.57), encoded by BOCJFA_07495 or BOCJFA_16105 or BOCJFA_16105 or BOCJFA_15645.

L-lysine biosynthesis I
- Pyruvate + L-Aspartate4-semialdehyde → 2 H2O + H+ + Dihydrodipicolinate in the cytosol. L-Aspartate-4-semialdehyde hydro-lyase (adding pyruvate and cyclizing) (EC 4.2.1.52), encoded by BOCJFA_16080.

Carbon fixation in photosynthetic organisms
- Sedoheptulose 1,7-bisphosphate ⇌ Glycerone-phosphate + D-Erythrose4-phosphate in the cytosol. Sedoheptulose 1,7-bisphosphate D-glyceraldehyde-3-phosphate-lyase (EC 4.1.2.-, 4.1.2.13), encoded by BOCJFA_05440 or BOCJFA_12985.
- D-fructose-6-phosphate + Glyceraldehyde3-phosphate ⇌ D-Xylulose5-phosphate + D-Erythrose4-phosphate in the cytosol. D-Fructose 6-phosphate:D-glyceraldehyde-3-phosphate glycolaldehyde transferase (EC 2.2.1.1), encoded by BOCJFA_03550 or BOCJFA_03555 or BOCJFA_03555 or BOCJFA_03550.

Biotin metabolism
- ATP + BIOT → PPi + Biotinyl-5-AMP in the cytosol. Biotin:CoA ligase (AMP-forming) (EC 6.2.1.11, 6.3.4.10, 6.3.4.11), encoded by BOCJFA_00625 or BOCJFA_03170.
- Biotinyl-5-AMP + Apo-[carboxylase] ⇌ AMP + H+ + Holo-[carboxylase] in the cytosol. Biotinyl-5'-AMP:apo-[carboxylase] ligase (AMP-forming) (EC 6.3.4.10, 6.3.4.11, 6.3.4.15), encoded by BOCJFA_00625 or BOCJFA_03170.

superpathway of chorismate metabolism
- H2O + GTP → Formate + H+ + 7,8-Dihydroneopterin 3'-triphosphate in the cytosol. GTP 7,8-8,9-dihydrolase (EC 3.5.4.16), encoded by BOCJFA_09515.
- S-Adenosyl-L-methionine + 2-Demethylmenaquinol 8 ⇌ S-Adenosyl-homocysteine + H+ + Menaquinol 8 in the cytosol. S-adenosylmethione:2-demthylmenaquinole methyltransferase (menaquinone 8) (EC 2.1.1.163), encoded by BOCJFA_12995.

Glutathione metabolism
- gamma-Glutamylcysteine → L-Cysteine + 5-Oxoproline in the cytosol. (5-L-Glutamyl)-L-amino-acid 5-glutamyltransferase (cyclizing) (EC 2.3.2.4), encoded by BOCJFA_01960 or BOCJFA_09100.
- H2O + Cys-Gly ⇌ Glycine + L-Cysteine in the cytosol. L-cysteinylglycine dipeptidase (EC 3.4.11.1, 3.4.11.2, 3.4.11.23), encoded by BOCJFA_03680 or BOCJFA_10855 or BOCJFA_09630.

Nitrogen metabolism
- H2O + NAD + NH3 ⇌ NADH + 2 H+ + Hydroxylamine in the cytosol. ammonia:NAD+ oxidoreductase (EC 1.7.1.10, 1.7.99.1), encoded by BOCJFA_16975.
- 2 H+ + Carbamate → CO2 + NH3 in the cytosol. carbamate hydro-lyase (EC 3.5.1.110, 4.2.1.104), no gene assigned.

Ascorbate and aldarate metabolism
- D-Glucarate → H2O + 5-Dehydro-4-deoxy-D-glucarate in the cytosol. D-Glucarate hydro-lyase (EC 4.2.1.40), encoded by BOCJFA_12335.

rubber biosynthesis
- Isopentenyldiphosphate + Farnesyldiphosphate → PPi + H+ + trans,trans,cis-Geranylgeranyl diphosphate in the cytosol. Farnesyl diphosphate:Isopentenyl diphosphate farnesyl cistransferase (EC 2.5.1.-), encoded by BOCJFA_06910.

Butanoate metabolism
- NADH + H+ + Butanal → NAD + n-Butanol in the cytosol. rxn02527 (EC 1.1.1.-), encoded by BOCJFA_12695.
- NAD + BDOH ⇌ NADH + H+ + (-)-acetoin in the cytosol. (R,R)-Butane-2,3-diol:NAD+ oxidoreductase (EC 1.1.1.4), encoded by BOCJFA_17140.

glycerol degradation V
- Phosphoenolpyruvate + Glycerone ⇌ Pyruvate + Glycerone-phosphate in the cytosol. Phosphoenolpyruvate:glycerone phosphotransferase (EC 2.7.1.121), encoded by BOCJFA_04010 or BOCJFA_06520 or BOCJFA_14065.

adenosylcobalamin biosynthesis II (aerobic)
- S-Adenosyl-L-methionine + UroporphyrinogenIII ⇌ S-Adenosyl-homocysteine + H+ + Precorrin 1 in the cytosol. S-adenosyl-L-methionine:uroporphyrinogen-III C-methyltransferase (EC 2.1.1.107), encoded by BOCJFA_07365 or BOCJFA_07375.
- S-Adenosyl-L-methionine + Precorrin 1 ⇌ S-Adenosyl-homocysteine + Precorrin 2 in the cytosol. S-adenosyl-L-methionine:precorrin-1 C-methyltransferase (EC 2.1.1.107), encoded by BOCJFA_07365 or BOCJFA_07375.

D-Alanine metabolism
- L-Alanine ⇌ D-Alanine in the cytosol. alanine racemase (EC 5.1.1.1), encoded by BOCJFA_10100.
- ATP + 2 D-Alanine → ADP + Phosphate + H+ + Ala-Ala in the cytosol. D-AlanineD-Alanine ligase (ADP-forming) (EC 6.3.2.4), encoded by BOCJFA_16195.

superpathway of methylglyoxal degradation
- D-Lactate + Ubiquinone-8 → Pyruvate + Ubiquinol-8 in the cytosol. D-lactate dehydrogenase (EC 1.1.-.-, 1.1.2.4, 1.1.5.-), encoded by BOCJFA_07670.

ophiobolin F biosynthesis
- Isopentenyldiphosphate + Geranylgeranyl diphosphate → PPi + H+ + pendp in the cytosol. geranylgeranyl-diphosphate:isopentenyl-diphosphate transtransferase (EC 2.5.1.81), encoded by BOCJFA_16010.

aerobic respiration I (cytochrome c)
- Succinate + Ubiquinone-8 → Fumarate + Ubiquinol-8 in the cytosol. fumarate reductase complex (i.e. FRD, involved in anaerobic respiration, repressed in aerobic respiration) (EC 1.3.5.1, 1.3.99.1), encoded by (BOCJFA_11875 and BOCJFA_11870 and BOCJFA_11870 and BOCJFA_11875) or BOCJFA_15980.

Selenocompound metabolism
- H2O + ATP + Selenide → Phosphate + AMP + 2 H+ + Selenophosphate in the cytosol. ATP:selenide, water phosphotransferase (EC 2.7.9.3), encoded by BOCJFA_06220.

Benzoate degradation
- H+ + 4-Carboxymuconolactone → CO2 + 3-oxoadipate-enol-lactone in the cytosol. 4-Carboxymuconolactone carboxy-lyase (EC 4.1.1.44), encoded by BOCJFA_11785 or BOCJFA_17485.

Carbon fixation pathways in prokaryotes
- FAD + Succinate + H+ → Fumarate + FADH2 in the cytosol. Succinate:(acceptor) oxidoreductase (EC 1.3.99.1), encoded by (BOCJFA_11875 and BOCJFA_11870) or BOCJFA_15980.

9-decynoate biosynthesis
- ATP + Decanoate + ACP → PPi + AMP + H+ + Decanoyl-ACP in the cytosol. acyl-[acyl-carrier-protein] synthetase  (n-C10:0) (EC 6.2.1.20), encoded by BOCJFA_07555 or BOCJFA_12235.

sedoheptulose bisphosphate bypass
- ATP + Sedoheptulose7-phosphate → ADP + H+ + Sedoheptulose 1,7-bisphosphate in the cytosol. ATP:Sedoheptulose 7-phosphate 1-phosphotransferase (EC 2.7.1.11), encoded by BOCJFA_00590 or BOCJFA_03515 or BOCJFA_05230.

enterobacterial common antigen biosynthesis
- 2-Oxoglutarate + dTDP-4-amino-4,6-dideoxy-D-galactose ⇌ L-Glutamate + dTDP-4-oxo-6-deoxy-D-glucose in the cytosol. dTDP-4-amino-4,6-dideoxy-D-galactose:2-oxoglutarate aminotransferase (EC 2.6.1.-, 2.6.1.33, 2.6.1.59), encoded by BOCJFA_04050.

Xylene degradation
- NAD + CoA + Propanal ⇌ NADH + H+ + Propionyl-CoA in the cytosol. propanal:NAD+ oxidoreductase (CoA-acylating) (EC 1.2.1.-, 1.2.1.87), encoded by BOCJFA_14480.

lactate biosynthesis (archaea)
- Glyceraldehyde3-phosphate → Phosphate + enolaldehyde in the cytosol. RXN-8075, encoded by BOCJFA_00985 or BOCJFA_13610.

thiazole biosynthesis II (aerobic bacteria)
- 1-deoxy-D-xylulose5-phosphate + Iminoglycine + C-terminal Gly-NH-CH(2)-C(O)SH residue → 2 H2O + H+ + (2R,5Z)-4-methyl-5-[2-(phosphonatooxy)ethylidene]-2,5-dihydro-1,3-thiazole-2-carboxylate + C-terminal Gly-Gly residue in the cytosol. thiazole synthase (EC 2.8.1.10), encoded by BOCJFA_00300.
- ATP + C-terminal Gly-Gly residue → PPi + Adenylated-ThiS-Proteins in the cytosol. ATP:[ThiS] adenylyltransferase (EC 2.7.7.73, 2.7.7.M15), encoded by BOCJFA_00355.

cytidylyl molybdenum cofactor biosynthesis
- CTP + Mo-molybdopterin ⇌ PPi + MCD in the cytosol. molybdenum cofactor cytidylyltransferase (EC 2.7.7.76), encoded by BOCJFA_10365 or BOCJFA_17345.

reductive acetyl coenzyme A pathway I (homoacetogenic bacteria)
- Acetyl-CoA + Corrinoid-Fe-S-proteins [c0] ⇌ CoA + CO + CH3-Co(III)FeSP in the cytosol. acetyl-CoA:corrinoid protein O-acetyltransferase (EC 2.3.1.169), encoded by BOCJFA_07235.
- H2O + CO + 2 Oxidizedferredoxin ⇌ CO2 + 3 H+ + 2 Reducedferredoxin in the cytosol. [c0] (EC 1.2.7.4), encoded by BOCJFA_07225.

superpathway of branched chain amino acid biosynthesis
- NADP + (2R)-2,3-dihydroxy-3-methylbutanoate ⇌ NADPH + H+ + (2S)-2-hydroxy-2-methyl-3-oxobutanoate in the cytosol. (R)-2,3-Dihydroxy-3-methylbutanoate:NADP+ oxidoreductase (isomerizing) (EC 1.1.1.86), encoded by BOCJFA_06995 or BOCJFA_06995.

coenzyme B/coenzyme M regeneration III (coenzyme F420-dependent)
- CoM-S-S-CoB + 2 Reduced-Factor-F420 + 2 Oxidizedferredoxin → 4 H+ + CoM + HTP + 2 Oxidized-Factor-F420 + 2 Reducedferredoxin in the cytosol. [c0] (EC 1.8.98.4), encoded by BOCJFA_11015 and BOCJFA_11005 and BOCJFA_11010.

ATP biosynthesis
- ADP [cytosol] + Phosphate [cytosol] + 4 H+ [extracellular] ⇌ H2O [cytosol] + ATP [cytosol] + 3 H+ [cytosol]. F(1)-ATPase (EC 3.6.3.14, 7.1.2.2), encoded by BOCJFA_01490 or BOCJFA_16135 or BOCJFA_01480 or BOCJFA_16145 or BOCJFA_01485 or BOCJFA_16150 or BOCJFA_16140 or BOCJFA_01465 or BOCJFA_16125 or BOCJFA_01475 or BOCJFA_16130 or BOCJFA_01460 or BOCJFA_16120 or BOCJFA_01495 or BOCJFA_01455 or BOCJFA_16115.

superpathway of fucose and rhamnose degradation
- alpha-L-Rhamnose ⇌ beta-L-Rhamnose in the cytosol. RXN0-5306 (EC 5.1.3.-, 5.1.3.32), encoded by BOCJFA_13750.
- 6-deoxy-alpha-L-galactopyranose ⇌ 6-deoxy-beta-L-galactopyranose in the cytosol. RXN0-5298 (EC 5.1.3.-, 5.1.3.29), encoded by BOCJFA_04635.

thiamine diphosphate biosynthesis I (E. coli)
- 2 H+ + 4-Amino-2-methyl-5-diphosphomethylpyrimidine + (2R,5Z)-4-methyl-5-[2-(phosphonatooxy)ethylidene]-2,5-dihydro-1,3-thiazole-2-carboxylate → CO2 + PPi + Thiamine phosphate in the cytosol. thiamin phosphate synthase (EC 2.5.1.3), encoded by BOCJFA_16440.

prenylated FMNH2 biosynthesis
- FMNH2 + DMAP ⇌ Phosphate + 3,3,4,5-tetramethyl-7-[(2S,3S,4R)-2,3,4-trihydroxy-5-(phosphonatooxy)pentyl]-2,3-dihydro-1H,7H-naphtho[1,8-fg]pteridine-9,11(8H,10H)-dione in the cytosol. [c0] (EC 2.5.1.129), encoded by BOCJFA_12080.

thiazole biosynthesis I (facultative anaerobic bacteria)
- NADPH + S-Adenosyl-L-methionine + L-Tyrosine → NADP + L-Methionine + p-Cresol + 5'-Deoxyadenosine + Iminoglycine in the cytosol. [c0] (EC 4.1.99.19), encoded by BOCJFA_00305.
- C15812 + Adenylated-ThiS-Proteins + 2 Reducedferredoxin → AMP + Sulfur-Carrier-Proteins-ThiI + C-terminal Gly-NH-CH(2)-C(O)SH residue + 2 Oxidizedferredoxin in the cytosol. [c0], encoded by BOCJFA_13290.

methylerythritol phosphate pathway I
- H2O + 1-Hydroxy-2-methyl-2-butenyl 4-diphosphate + Oxidized-flavodoxins ⇌ 2 H+ + 2-C-methyl-D-erythritol2-4-cyclodiphosphate + Reduced-flavodoxins in the cytosol. [c0] (EC 1.17.7.3), encoded by BOCJFA_12795.

Entner-Doudoroff pathway III (semi-phosphorylative)
- H2O + NAD + Glyceraldehyde3-phosphate → NADH + 2 H+ + 3-Phosphoglycerate in the cytosol. RXN-3443 (EC 1.2.1.3), encoded by BOCJFA_04800.

thioredoxin pathway
- NADP + Red-Thioredoxin ⇌ NADPH + H+ + Ox-Thioredoxin in the cytosol. NADPH-thioredoxin reductase (EC 1.8.1.9), encoded by BOCJFA_01345 or BOCJFA_03890 or BOCJFA_12690.

glycogen degradation I
- Phosphate + Maltotetraose ⇌ Glucose-1-phosphate + Amylotriose in the cytosol. maltodextrin phosphorylase (EC 2.4.1.1), encoded by BOCJFA_04815 or BOCJFA_16770.

thiazole component of thiamine diphosphate biosynthesis I
- L-Cysteine + Sulfur-Carrier-Proteins-ThiI → L-Alanine + C15812 in the cytosol. cysteine:[ThiI sulfur-carrier protein]-L-cysteine sulfurtransferase desulfurase, encoded by BOCJFA_10320 or BOCJFA_13295 or BOCJFA_13645 or BOCJFA_16840.

tetrahydromethanopterin biosynthesis
- 4-(beta-D-ribofuranosyl)-N-succinylaminobenzene 5'-phosphate ⇌ Fumarate + (1S)-1-(4-aminophenyl)-1,4-anhydro-5-O-phosphonato-D-ribitol in the cytosol. [c0] (EC 4.3.2.-), encoded by BOCJFA_13190.

Tryptophan metabolism
- 2-Amino-3-carboxymuconate semialdehyde → H2O + Quinolinate in the cytosol. rxn02989, no gene assigned.

aminopropanol phosphate biosynthesis II
- H+ + L-2-Amino-acetoacetate → CO2 + Aminoacetone in the cytosol. L-2-amino-3-oxobutanoate decarboxylation (spontaneous), no gene assigned.

L-lysine degradation VII
- H2O2 + 2-Oxo-6-aminocaproate → H2O + CO2 + 5-Aminopentanoate in the cytosol. RXN-8243, no gene assigned.

coenzyme M biosynthesis I
- Sulfoacetaldehyde + L-Cysteine → 2-(sulfomethyl)thiazolidine-4-carboxylic acid + H2O in the cytosol. sulfomethyl thiazolidine synthase, no gene assigned.
- sulfoethylcysteine + H2O → NH3 + Pyruvate + CoM in the cytosol. coenzyme M synthase, no gene assigned.

Tyrosine metabolism
- H+ + L-Tyrosine → Tyramine + CO2 in the cytosol. L-tyrosine carboxy-lyase (tyramine-forming) (EC 4.1.1.25, 4.1.1.28), no gene assigned.

archaetidylinositol biosynthesis
- Inositol 3-phosphate + 5'-O-[({[(2S)-2,3-bis{[(3R,7R,11R)-3,7,11,15-tetramethylhexadecyl]oxy}propoxy]phosphinato}oxy)phosphinato]cytidine → CMP + H+ + (2S)-2,3-bis{[(3R,7R,11R)-3,7,11,15-tetramethylhexadecyl]oxy}propyl (1S,2R,3S,4S,5R,6R)-2,3,4,6-tetrahydroxy-5-(phosphonatooxy)cyclohexyl phosphate in the cytosol. rxn44994_c0 (EC 2.7.8.39), no gene assigned.
- H2O + (2S)-2,3-bis{[(3R,7R,11R)-3,7,11,15-tetramethylhexadecyl]oxy}propyl (1S,2R,3S,4S,5R,6R)-2,3,4,6-tetrahydroxy-5-(phosphonatooxy)cyclohexyl phosphate → Phosphate + 2,3-O-diphytanyl-sn-glycero-1-phospho-myo-inositol in the cytosol. rxn47256_c0, no gene assigned.